Model Exported from COBRA Toolbox (hongzhonglu/yeast_GEM_multi_omics_analysis): Transport [c, erm]
Organism: Saccharomyces cerevisiae S288C
72 reactions and 3 genes.

- laurate (s_1065) <-> laurate (s_2832) in the cytoplasm. laurate transport, cytoplasm-ER membrane, no gene assigned.
- myristate (s_1161) <-> myristate (s_2835) in the cytoplasm. myristate transport, cytoplasm-ER membrane, no gene assigned.
- palmitate (s_1286) <-> palmitate (s_2836) in the cytoplasm. palmitate transport, cytoplasm-ER membrane, no gene assigned.
- palmitoleate (s_1293) <-> palmitoleate (s_2837) in the cytoplasm. palmitoleate transport, cytoplasm-ER membrane, no gene assigned.
- stearate (s_1449) <-> stearate (s_2838) in the cytoplasm. stearate transport, cytoplasm-ER membrane, no gene assigned.
- oleate (s_1260) <-> oleate (s_2839) in the cytoplasm. oleate transport, cytoplasm-ER membrane, no gene assigned.
- malonyl-CoA (s_1101) <-> malonyl-CoA (s_2782) in the cytoplasm. malonyl-CoA transport, cytoplasm-ER membrane, no gene assigned.
- lauroyl-CoA (s_1073) <-> lauroyl-CoA (s_2781) in the cytoplasm. lauroyl-CoA transport, cytoplasm-ER membrane, no gene assigned.
- myristoyl-CoA (s_1176) <-> myristoyl-CoA (s_2787) in the cytoplasm. myristoyl-CoA transport, cytoplasm-ER membrane, no gene assigned.
- palmitoyl-CoA (s_1302) <-> palmitoyl-CoA (s_2789) in the cytoplasm. palmitoyl-CoA transport, cytoplasm-ER membrane, no gene assigned.
- palmitoleoyl-CoA(4-) (s_2877) <-> palmitoleoyl-CoA(4-) (s_2819) in the cytoplasm. palmitoleoyl-CoA transport, cytoplasm-ER membrane, no gene assigned.
- stearoyl-CoA (s_1454) <-> stearoyl-CoA (s_2791) in the cytoplasm. stearoyl-CoA transport, cytoplasm-ER membrane, no gene assigned.
- oleoyl-CoA (s_1262) <-> oleoyl-CoA (s_2821) in the cytoplasm. oleoyl-CoA transport, cytoplasm-ER membrane, no gene assigned.
- icosanoyl-CoA (s_2878) <-> icosanoyl-CoA (s_2793) in the cytoplasm. icosanoyl-CoA transport, cytoplasm-ER membrane, no gene assigned.
- docosanoyl-CoA (s_2880) <-> docosanoyl-CoA (s_2795) in the cytoplasm. docosanoyl-CoA transport, cytoplasm-ER membrane, no gene assigned.
- tetracosanoyl-CoA (s_1479) <-> tetracosanoyl-CoA (s_2797) in the cytoplasm. tetracosanoyl-CoA transport, cytoplasm-ER membrane, no gene assigned.
- hexacosanoyl-CoA (s_0816) <-> hexacosanoyl-CoA (s_2816) in the cytoplasm. hexacosanoyl-CoA transport, cytoplasm-ER membrane, no gene assigned.
- H+ (s_0794) <-> H+ (s_2783) in the cytoplasm. H+ transport, cytoplasm-ER membrane, no gene assigned.
- H2O (s_0803) <-> H2O (s_2808) in the cytoplasm. H2O transport, cytoplasm-ER membrane, encoded by AQY2 [YLL052C] or AQY1 [YPR192W].
- carbon dioxide (s_0456) <-> carbon dioxide (s_2784) in the cytoplasm. CO2 transport, cytoplasm-ER membrane, no gene assigned.
- coenzyme A (s_0529) <-> coenzyme A (s_2785) in the cytoplasm. coenzyme A transport, cytoplasm-ER membrane, no gene assigned.
- NADPH (s_1212) <-> NADPH (s_2799) in the cytoplasm. NADPH transport, cytoplasm-ER membrane, no gene assigned.
- NADP(+) (s_1207) <-> NADP(+) (s_2800) in the cytoplasm. NADP(+) transport, cytoplasm-ER membrane, no gene assigned.
- oxygen (s_1275) <-> oxygen (s_2817) in the cytoplasm. O2 transport, cytoplasm-ER membrane, no gene assigned.
- NADH (s_1203) <-> NADH (s_2818) in the cytoplasm. NADH transport, cytoplasm-ER membrane, no gene assigned.
- NAD (s_1198) <-> NAD (s_2820) in the cytoplasm. NAD transport, cytoplasm-ER membrane, no gene assigned.
- glycerol 3-phosphate (s_0767) <-> glycerol 3-phosphate (s_2934) in the cytoplasm. glycerol 3-phosphate transport, cytoplasm-ER membrane, no gene assigned.
- dihydroxyacetone phosphate (s_0629) <-> dihydroxyacetone phosphate (s_2939) in the cytoplasm. dihydroxyacetone phosphate transport, cytoplasm-ER membrane, no gene assigned.
- diphosphate (s_0633) <-> diphosphate (s_2834) in the cytoplasm. diphosphate transport, cytoplasm-ER membrane, no gene assigned.
- phosphate (s_1322) <-> phosphate (s_2966) in the cytoplasm. phosphate transport, cytoplasm-ER membrane, no gene assigned.
- CTP (s_0539) <-> CTP (s_3083) in the cytoplasm. CTP transport, cytoplasm-ER membrane, no gene assigned.
- CDP (s_0467) <-> CDP (s_3215) in the cytoplasm. CDP transport, cytoplasm-ER membrane, no gene assigned.
- CMP (s_0526) <-> CMP (s_3108) in the cytoplasm. CMP transport, cytoplasm-ER membrane, no gene assigned.
- CDP-ethanolamine (s_0474) <-> CDP-ethanolamine (s_3216) in the cytoplasm. CDP-ethanolamine transport, cytoplasm-ER membrane, no gene assigned.
- CDP-choline (s_0469) <-> CDP-choline (s_3217) in the cytoplasm. CDP-choline transport, cytoplasm-ER membrane, no gene assigned.
- ATP (s_0434) <-> ATP (s_2831) in the cytoplasm. ATP transport, cytoplasm-ER membrane, no gene assigned.
- AMP (s_0423) <-> AMP (s_2833) in the cytoplasm. AMP transport, cytoplasm-ER membrane, no gene assigned.
- L-serine (s_1039) <-> L-serine (s_3107) in the cytoplasm. L-serine transport, cytoplasm-ER membrane, encoded by GAP1 [YKR039W].
- myo-inositol (s_1153) <-> myo-inositol (s_3117) in the cytoplasm. myo-inositol transport, cytoplasm-ER membrane, no gene assigned.
- S-adenosyl-L-methionine (s_1416) <-> S-adenosyl-L-methionine (s_3182) in the cytoplasm. S-adenosyl-L-methionine transport, cytoplasm-ER membrane, no gene assigned.
- S-adenosyl-L-homocysteine (s_1413) <-> S-adenosyl-L-homocysteine (s_3183) in the cytoplasm. S-adenosyl-L-homocysteine transport, cytoplasm-ER membrane, no gene assigned.
- episterol (s_0657) <-> episterol (s_3432) in the cytoplasm. episterol transport, cytoplasm-ER membrane, no gene assigned.
- fecosterol (s_0700) <-> fecosterol (s_3435) in the cytoplasm. fecosterol transport, cytoplasm-ER membrane, no gene assigned.
- lanosterol (s_1059) <-> lanosterol (s_3438) in the cytoplasm. lanosterol transport, cytoplasm-ER membrane, no gene assigned.
- ergosterol (s_0666) <-> ergosterol (s_3441) in the cytoplasm. ergosterol transport, cytoplasm-ER membrane, no gene assigned.
- zymosterol (s_1569) <-> zymosterol (s_3444) in the cytoplasm. zymosterol transport, cytoplasm-ER membrane, no gene assigned.
- diglyceride (1-16:0, 2-16:1) (s_3497) <-> diglyceride (1-16:0, 2-16:1) (s_2967) in the cytoplasm. diglyceride (1-16:0, 2-16:1) transport, cytoplasm-ER membrane, no gene assigned.
- diglyceride (1-16:1, 2-16:1) (s_3500) <-> diglyceride (1-16:1, 2-16:1) (s_2969) in the cytoplasm. diglyceride (1-16:1, 2-16:1) transport, cytoplasm-ER membrane, no gene assigned.
- diglyceride (1-18:0, 2-16:1) (s_3502) <-> diglyceride (1-18:0, 2-16:1) (s_2971) in the cytoplasm. diglyceride (1-18:0, 2-16:1) transport, cytoplasm-ER membrane, no gene assigned.
- diglyceride (1-18:1, 2-16:1) (s_3504) <-> diglyceride (1-18:1, 2-16:1) (s_2973) in the cytoplasm. diglyceride (1-18:1, 2-16:1) transport, cytoplasm-ER membrane, no gene assigned.
- diglyceride (1-16:0, 2-18:1) (s_3506) <-> diglyceride (1-16:0, 2-18:1) (s_2968) in the cytoplasm. diglyceride (1-16:0, 2-18:1) transport, cytoplasm-ER membrane, no gene assigned.
- diglyceride (1-16:1, 2-18:1) (s_3508) <-> diglyceride (1-16:1, 2-18:1) (s_2970) in the cytoplasm. diglyceride (1-16:1, 2-18:1) transport, cytoplasm-ER membrane, no gene assigned.
- diglyceride (1-18:0, 2-18:1) (s_3510) <-> diglyceride (1-18:0, 2-18:1) (s_2972) in the cytoplasm. diglyceride (1-18:0, 2-18:1) transport, cytoplasm-ER membrane, no gene assigned.
- diglyceride (1-18:1, 2-18:1) (s_3512) <-> diglyceride (1-18:1, 2-18:1) (s_2974) in the cytoplasm. diglyceride (1-18:1, 2-18:1) transport, cytoplasm-ER membrane, no gene assigned.
- 1-phosphatidyl-1D-myo-inositol (1-16:0, 2-16:1) (s_3545) <-> 1-phosphatidyl-1D-myo-inositol (1-16:0, 2-16:1) (s_3118) in the cytoplasm. 1-phosphatidyl-1D-myo-inositol (1-16:0, 2-16:1) transport, cytoplasm-ER membrane, no gene assigned.
- 1-phosphatidyl-1D-myo-inositol (1-16:1, 2-16:1) (s_3547) <-> 1-phosphatidyl-1D-myo-inositol (1-16:1, 2-16:1) (s_3119) in the cytoplasm. 1-phosphatidyl-1D-myo-inositol (1-16:1, 2-16:1) transport, cytoplasm-ER membrane, no gene assigned.
- 1-phosphatidyl-1D-myo-inositol (1-18:0, 2-16:1) (s_3549) <-> 1-phosphatidyl-1D-myo-inositol (1-18:0, 2-16:1) (s_3120) in the cytoplasm. 1-phosphatidyl-1D-myo-inositol (1-18:0, 2-16:1) transport, cytoplasm-ER membrane, no gene assigned.
- 1-phosphatidyl-1D-myo-inositol (1-18:1, 2-16:1) (s_3551) <-> 1-phosphatidyl-1D-myo-inositol (1-18:1, 2-16:1) (s_3121) in the cytoplasm. 1-phosphatidyl-1D-myo-inositol (1-18:1, 2-16:1) transport, cytoplasm-ER membrane, no gene assigned.
- 1-phosphatidyl-1D-myo-inositol (1-16:0, 2-18:1) (s_3553) <-> 1-phosphatidyl-1D-myo-inositol (1-16:0, 2-18:1) (s_3122) in the cytoplasm. 1-phosphatidyl-1D-myo-inositol (1-16:0, 2-18:1) transport, cytoplasm-ER membrane, no gene assigned.
- 1-phosphatidyl-1D-myo-inositol (1-16:1, 2-18:1) (s_3555) <-> 1-phosphatidyl-1D-myo-inositol (1-16:1, 2-18:1) (s_3123) in the cytoplasm. 1-phosphatidyl-1D-myo-inositol (1-16:1, 2-18:1) transport, cytoplasm-ER membrane, no gene assigned.
- 1-phosphatidyl-1D-myo-inositol (1-18:0, 2-18:1) (s_3557) <-> 1-phosphatidyl-1D-myo-inositol (1-18:0, 2-18:1) (s_3124) in the cytoplasm. 1-phosphatidyl-1D-myo-inositol (1-18:0, 2-18:1) transport, cytoplasm-ER membrane, no gene assigned.
- 1-phosphatidyl-1D-myo-inositol (1-18:1, 2-18:1) (s_3559) <-> 1-phosphatidyl-1D-myo-inositol (1-18:1, 2-18:1) (s_3125) in the cytoplasm. 1-phosphatidyl-1D-myo-inositol (1-18:1, 2-18:1) transport, cytoplasm-ER membrane, no gene assigned.
- sn-glycero-3-phosphocholine (s_3447) <-> sn-glycero-3-phosphocholine (s_1433) in the cytoplasm. sn-glycero-3-phosphocholine transport, ER membrane-cytoplasm, no gene assigned.
- ergosterol ester backbone (s_3709) <-> ergosterol ester backbone (s_0672) in the cytoplasm. ergosterol ester transport, ER membrane-cytoplasm, no gene assigned. pseudo-reaction part of the SLIMEr formalism (PR #112); units in mg/gDWh
- phosphatidyl-L-serine backbone (s_3710) <-> phosphatidyl-L-serine backbone (s_1337) in the cytoplasm. phosphatidyl-L-serine transport, ER membrane-cytoplasm, no gene assigned. pseudo-reaction part of the SLIMEr formalism (PR #112); units in mg/gDWh
- phosphatidylcholine backbone (s_3711) <-> phosphatidylcholine backbone (s_1346) in the cytoplasm. phosphatidylcholine transport, ER membrane-cytoplasm, no gene assigned. pseudo-reaction part of the SLIMEr formalism (PR #112); units in mg/gDWh
- phosphatidylethanolamine backbone (s_3712) <-> phosphatidylethanolamine backbone (s_1351) in the cytoplasm. phosphatidylethanolamine transport, ER membrane-cytoplasm, no gene assigned. pseudo-reaction part of the SLIMEr formalism (PR #112); units in mg/gDWh
- triglyceride backbone (s_3713) <-> triglyceride backbone (s_1524) in the cytoplasm. triglyceride transport, ER membrane-cytoplasm, no gene assigned. pseudo-reaction part of the SLIMEr formalism (PR #112); units in mg/gDWh
- phosphatidate backbone (s_3730) -> phosphatidate backbone (s_3731) in the cytoplasm. phosphatidate transport, no gene assigned. pseudo-reaction part of the SLIMEr formalism (PR #112); units in mg/gDWh
- diglyceride backbone (s_3732) -> diglyceride backbone (s_3733) in the cytoplasm. diglyceride transport, no gene assigned. pseudo-reaction part of the SLIMEr formalism (PR #112); units in mg/gDWh
- sn-2-acyl-1-lysophosphatidylinositol backbone (s_3734) -> sn-2-acyl-1-lysophosphatidylinositol backbone (s_3735) in the cytoplasm. sn-2-acyl-1-lysophosphatidylinositol transport, no gene assigned. pseudo-reaction part of the SLIMEr formalism (PR #112); units in mg/gDWh
- ATP (s_0434) + ADP (s_3987) <-> ADP (s_0394) + ATP (s_2831) in the cytoplasm. ATP transport, no gene assigned.

Genes: AQY2, AQY1, GAP1